Model Exported from COBRA Toolbox (pauljensen/tigerpy): Peptidoglycan biosynthesis
Organism: an organism or community that the file does not name
8 reactions and 9 genes.
The model file names no subsystems; reactions are grouped by the subsystem or pathway that their identifiers have in BiGG, VMH, KEGG or MetaCyc, so a group may be only a fragment of its pathway.

1. ATP:undecaprenol phosphotransferase, EC 2.7.1.66
   ATP + Undecaprenol → H+ + ADP + Undecaprenylphosphate  (cytosol)
   Genes: SMU_1618

2. UDPMurAc(oyl-L-Ala-D-gamma-Glu-L-Lys-D-Ala-D-Ala):undecaprenyl-, EC 2.7.8.13
   Undecaprenylphosphate + UDP-N-acetylmuramoyl-L-alanyl-gamma-D-glutamyl-L-lysyl-D-alanyl-D-alanine → UMP + MurAc(oyl-L-Ala-D-gamma-Glu-L-Lys-D-Ala-D-Ala)-diphospho- undecaprenol  (cytosol)
   Genes: SMU_456

3. UDP-N-acetylglucosamine-N-acetylmuramyl-(pentapeptide)pyrophosphoryl-undecaprenol N-acetylglucosamine transferase, EC 2.4.1.227
   UDP-N-acetylglucosamine + MurAc(oyl-L-Ala-D-gamma-Glu-L-Lys-D-Ala-D-Ala)-diphospho- undecaprenol → UDP + Undecaprenyl-diphospho-N-acetylmuramoyl-(N-acetylglucosamine)-L-alanyl-gamma-D-glutamyl-L-lysyl-D-alanyl-D-alanine  (cytosol)
   Genes: SMU_549

4. L-alanyl-tRNA:undecaprenyl-diphospho-N-acetylmuramoyl-(N-acetylglucosamine)-L-alanyl-gamma-D-glutamyl-L-lysyl-D-alanyl-D-alanine N6-alanyltransferase, EC 2.3.2.10
   Undecaprenyl-diphospho-N-acetylmuramoyl-(N-acetylglucosamine)-L-alanyl-gamma-D-glutamyl-L-lysyl-D-alanyl-D-alanine + L-Alanyl-tRNA → H+ + tRNA(Ala) + Undecaprenyl-diphospho-N-acetylmuramoyl-(N-acetylglucosamine)-L-alanyl-gamma-D-glutamyl-L-lysyl-(L-alanyl)-D-alanyl-D-alanine  (cytosol)
   Genes: SMU_717

5. L-alanyl-tRNA:undecaprenyl-diphospho-N-acetylmuramoyl-(N-acetylglucosamine)-L-alanyl-gamma-D-glutamyl-L-lysyl-(L-alanyl)-D-alanyl-D-alanine alanyltransferase, EC 2.3.2.-
   L-Alanyl-tRNA + Undecaprenyl-diphospho-N-acetylmuramoyl-(N-acetylglucosamine)-L-alanyl-gamma-D-glutamyl-L-lysyl-(L-alanyl)-D-alanyl-D-alanine → H+ + tRNA(Ala) + Undecaprenyl-diphospho-N-acetylmuramoyl-(N-acetylglucosamine)-L-alanyl-gamma-D-glutamyl-L-lysyl-(L-alanyl-L-alanyl)-D-alanyl-D-alanine  (cytosol)
   Genes: SMU_716

6. Undecaprenyl-diphosphate phosphohydrolase, EC 3.6.1.27
   H2O + Bactoprenyl diphosphate → Phosphate + 2 H+ + Undecaprenylphosphate  (cytosol)
   Genes: SMU_244 or SMU_1702c

7. UDP-N-acetylmuramoyl-L-alanyl-D-glutamate:L-lysine ligase, EC 6.3.2.7
   ATP + L-Lysine + UDP-N-acetylmuramoyl-L-alanyl-D-glutamate → Phosphate + H+ + ADP + UDP-N-acetylmuramoyl-L-alanyl-gamma-D-glutamyl-L-lysine  (cytosol)
   Genes: SMU_1677

8. UDP-N-acetylmuramoyl-L-alanyl-D-glutamyl-L-lysine:alanyl-D-alanine, EC 6.3.2.10
   ATP + Ala-Ala + UDP-N-acetylmuramoyl-L-alanyl-gamma-D-glutamyl-L-lysine → Phosphate + H+ + ADP + UDP-N-acetylmuramoyl-L-alanyl-gamma-D-glutamyl-L-lysyl-D-alanyl-D-alanine  (cytosol)
   Genes: SMU_603

Genes: SMU_1618, SMU_244, SMU_1702c, SMU_1677, SMU_603, SMU_456, SMU_549, SMU_717, SMU_716